Purine metabolism in an organism or community that the file does not name
Subsystem of S59_minglc_871_04-11-2021 (andreas-wagner-uzh/community-assembly-2022), a genome-scale metabolic model of an organism or community that the file does not name. It holds 14 reactions.
The model file names no subsystems; reactions are grouped by the subsystem or pathway that their identifiers have in BiGG, VMH, KEGG or MetaCyc, so a group may be only a fragment of its pathway.

1. Adenosine aminohydrolase
   H2O + adn <-> NH3 + ins  (cytosol)

2. rxn02827
   H2O + Imidazolone -> Formiminoglycine  (cytosol)

3. rxn04456
   5-Hydroxy-2-oxo-4-ureido-2,5-dihydro-1H-imidazole-5-carboxylate -> CO2 + (S)-(+)-allantoin  (cytosol)

4. (S)(+)-Allantoin racemase
   (S)-(+)-allantoin <-> (R)-Allantoin  (cytosol)

5. P1,P4-Bis(5'-nucleosyl)-tetraphosphate nucleotidohydrolase
   GTP + GMP -> H2O + gp4g  (cytosol)

6. (S)-Ureidoglycolate:NADP+ oxidoreductase
   NADP + urdglyc -> NADPH + H+ + oxur  (cytosol)

7. Adenine aminohydrolase
   H2O + Adenine -> NH3 + HYXN  (cytosol)

8. Hypoxanthine:oxygen oxidoreductase
   H2O + O2 + HYXN -> H2O2 + xan  (cytosol)

9. rxn01543
   H2O + xan -> 5-Ureido-4-imidazole carboxylate  (cytosol)

10. rxn03323
   H2O + 5-Ureido-4-imidazole carboxylate -> CO2 + NH3 + 5-Amino-4-imidazole carboxylate  (cytosol)

11. Urate:oxygen oxidoreductase
   H2O + O2 + urate -> H2O2 + 5-Hydroxyisourate  (cytosol)

12. NADH:guanosine-5'-phosphate oxidoreductase(deaminating)
   NADPH + H+ + GMP -> NADP + NH3 + imp  (cytosol)

13. 1-(5-Phospho-D-ribosyl)-5-amino-4-imidazolecarboxylate carboxy-lyase
   5aizc <-> CO2 + air  (cytosol)

14. ATP:sulfate adenylyltransferase
   ATP + Sulfate -> PPi + APS  (cytosol)